One subsystem of Results_151012_glucose_0.25_iMM904_NADcorrected_1127_FTHFLm_g_m_n_c (tlawrence3/Tasmanian-Devil), a genome-scale metabolic model of Saccharomyces cerevisiae S288C: 3 reactions and 3 genes.
The model file names no subsystems; reactions are grouped by the subsystem or pathway that their identifiers have in BiGG, VMH, KEGG or MetaCyc, so a group may be only a fragment of its pathway.

1. Choline kinase, EC 2.7.1.32
   Choline -> Choline_phosphate  (cytosol)
   Genes: CKI1 [YLR133W]

2. Choline phosphate cytididyltransferase, EC 2.7.7.15
   Choline_phosphate + CMP -> CDPcholine  (cytosol)
   Genes: PCT1 [YGR202C]

3. Glycerol 3 phosphate dehydrogenase  NAD, EC 1.1.1.8, 1.1.1.94
   Dihydroxyacetone_phosphate -> Glycerol 3 phosphate  (cytosol)
   Genes: GPD1 [YDL022W]

Genes: PCT1, CKI1, GPD1

Subsystem: Glycerophospholipid metabolism